Pantothenate and CoA biosynthesis - Halodesulfurarchaeum formicicum HSR6
KEGG pathway hhsr00770
Organism: Halodesulfurarchaeum formicicum HSR6 (Prokaryotes > Archaea > Methanobacteriota > Halodesulfurarchaeum)
Derived from the reference map by orthology, which does not show that the pathway is active here.
Class: Metabolism > Metabolism of cofactors and vitamins

Coenzyme A biosynthesis, archaea, 2-oxoisovalerate => 4-phosphopantoate => CoA (module M00914, complete in this genome)
Step 1: 3-Methyl-2-oxobutanoic acid => 2-Dehydropantoate. 5,10-Methylenetetrahydrofolate + 3-Methyl-2-oxobutanoic acid + H2O <=> Tetrahydrofolate + 2-Dehydropantoate (R01226, EC 2.1.2.11). Catalysed by 3-methyl-2-oxobutanoate hydroxymethyltransferase: panB (HSR6_0555), panB2 (HSR6_2036).
Step 2: 2-Dehydropantoate <=> (R)-Pantoate. (R)-Pantoate + NADP+ <=> 2-Dehydropantoate + NADPH + H+ (R02472, EC 1.1.1.169). Catalysed by 2-dehydropantoate 2-reductase: apbA (HSR6_1178).
Step 3: (R)-Pantoate => (R)-4-Phosphopantoate. ATP + (R)-Pantoate <=> ADP + (R)-4-Phosphopantoate (R09378, EC 2.7.1.169). Catalysed by pantoate kinase: pok (HSR6_1549).
Step 4: (R)-4-Phosphopantoate => D-4'-Phosphopantothenate. ATP + (R)-4-Phosphopantoate + beta-Alanine <=> AMP + Diphosphate + D-4'-Phosphopantothenate (R09379, EC 6.3.2.36). Catalysed by 4-phosphopantoate---beta-alanine ligase: pps (HSR6_1550).
Step 5: D-4'-Phosphopantothenate => (R)-4'-Phosphopantothenoyl-L-cysteine. CTP + D-4'-Phosphopantothenate + L-Cysteine <=> CMP + Diphosphate + (R)-4'-Phosphopantothenoyl-L-cysteine (R04231, EC 6.3.2.5). Catalysed by phosphopantothenoylcysteine decarboxylase / phosphopantothenate---cysteine ligase: dfp (HSR6_1066).
Step 6: (R)-4'-Phosphopantothenoyl-L-cysteine => Pantetheine 4'-phosphate. (R)-4'-Phosphopantothenoyl-L-cysteine <=> Pantetheine 4'-phosphate + CO2 (R03269, EC 4.1.1.36). Catalysed by phosphopantothenoylcysteine decarboxylase / phosphopantothenate---cysteine ligase: dfp.
Step 7: Pantetheine 4'-phosphate <=> Dephospho-CoA. ATP + Pantetheine 4'-phosphate <=> Diphosphate + Dephospho-CoA (R03035, EC 2.7.7.3). Catalysed by pantetheine-phosphate adenylyltransferase: coaD (HSR6_0566).
Step 8: Dephospho-CoA => CoA. GTP + Dephospho-CoA <=> GDP + CoA (R12608, EC 2.7.1.237). Catalysed by GTP-dependent dephospho-CoA kinase: HSR6_1986.

Pantothenate biosynthesis, valine/L-aspartate => pantothenate (module M00119, partly present)
Step 1: L-Valine <=> 3-Methyl-2-oxobutanoic acid. L-Valine + 2-Oxoglutarate <=> 3-Methyl-2-oxobutanoic acid + L-Glutamate (R01214, EC 2.6.1.42). Catalysed by branched-chain amino acid aminotransferase: ilvE (HSR6_0263), pabC (HSR6_0284).
Step 2: 3-Methyl-2-oxobutanoic acid => 2-Dehydropantoate. Reaction R01226 (panB, panB2), as in step 1 of module M00914.
Step 3: 2-Dehydropantoate <=> (R)-Pantoate. Reaction R02472 (apbA), as in step 2 of module M00914.
Step 4: New starting compound: L-Aspartate => beta-Alanine. L-Aspartate <=> beta-Alanine + CO2 (R00489, EC 4.1.1.11). Catalysed by tyrosine decarboxylase / aspartate 1-decarboxylase: mfnA (HSR6_1497).
Step 5: (R)-Pantoate + beta-Alanine => Pantothenate. Reaction R02473. No gene is listed for this step.

Further reactions
  3-Aminopropanal => beta-Alanine. 3-Aminopropanal + NAD+ + H2O <=> beta-Alanine + NADH + H+ (R00904, EC 1.2.1.3). Catalysed by aldehyde dehydrogenase (NAD+): HSR6_0209, HSR6_2061.
  Pyruvate => (S)-2-Acetolactate. (S)-2-Acetolactate + CO2 <=> 2 Pyruvate (R00226, EC 2.2.1.6). Catalysed by acetolactate synthase I/II/III large subunit: ilvH2 (HSR6_0370); acetolactate synthase I/III small subunit: ilvH (HSR6_0369).
  (S)-2-Acetolactate => (R)-2,3-Dihydroxy-3-methylbutanoate. (R)-2,3-Dihydroxy-3-methylbutanoate + NADP+ <=> (S)-2-Acetolactate + NADPH + H+ (R04439, EC 1.1.1.86). Catalysed by ketol-acid reductoisomerase: ilvC (HSR6_0368).
  (R)-2,3-Dihydroxy-3-methylbutanoate => 3-Methyl-2-oxobutanoic acid. (R)-2,3-Dihydroxy-3-methylbutanoate <=> 3-Methyl-2-oxobutanoic acid + H2O (R04441, EC 4.2.1.9). Catalysed by dihydroxy-acid dehydratase: ilvD (HSR6_1144), ilvD2 (HSR6_1288).

Modules complete in this genome
  Valine/isoleucine biosynthesis, pyruvate => valine / 2-oxobutanoate => isoleucine (M00019)
  Coenzyme A biosynthesis, archaea, 2-oxoisovalerate => 4-phosphopantoate => CoA (M00914)
